Path2Models BMID000000142465: genome-scale metabolic model of Nocardiopsis alba (strain ATCC BAA-2165 / BE74)
Generated automatically from KEGG and MetaCyc with the SuBliMinaL Toolbox for the Path2Models project (PMID 24180668). The file also holds 1067 placeholder transport steps without genes, one for each metabolite, which are not listed.

The model has 1015 reactions, 2076 metabolites and 681 genes. Metabolites by compartment: intracellular 1022, extracellular 1021, biomass 33.
The model assigns no subsystems; reactions are grouped by the KEGG pathway of their KEGG reaction, so a group may be only a fragment of its pathway. Arrows are two-way because the pipeline did not curate directions.

Subsystems (reactions, genes):
- Purine metabolism: 89, 73
- Pyrimidine metabolism: 50, 52
- Porphyrin and chlorophyll metabolism: 45, 31
- Arginine and proline metabolism: 43, 37
- Glycolysis / Gluconeogenesis: 38, 51
- Glycine, serine and threonine metabolism: 36, 40
- Amino sugar and nucleotide sugar metabolism: 36, 34
- Fatty acid biosynthesis: 36, 17
- Glyoxylate and dicarboxylate metabolism: 34, 43
- Pyruvate metabolism: 32, 54
- Carbon fixation pathways in prokaryotes: 32, 70
- Methane metabolism: 30, 52
- Alanine, aspartate and glutamate metabolism: 29, 29
- Phenylalanine, tyrosine and tryptophan biosynthesis: 29, 21
- Citrate cycle (TCA cycle): 26, 39
- Cysteine and methionine metabolism: 26, 22
- Starch and sucrose metabolism: 25, 27
- Valine, leucine and isoleucine biosynthesis: 24, 14
- Aminoacyl-tRNA biosynthesis: 23, 28
- Pentose phosphate pathway: 22, 22
- Valine, leucine and isoleucine degradation: 21, 38
- Fatty acid degradation: 20, 16
- Butanoate metabolism: 20, 41
- One carbon pool by folate: 20, 15
- Pantothenate and CoA biosynthesis: 20, 19
- Carbon fixation in photosynthetic organisms: 19, 20
- Reactions with no subsystem: 19, 48
- Phenylalanine metabolism: 19, 23
- Terpenoid backbone biosynthesis: 18, 15
- Ubiquinone and other terpenoid-quinone biosynthesis: 18, 15
- Histidine metabolism: 17, 18
- Tyrosine metabolism: 16, 10
- Nitrogen metabolism: 16, 22
- Tryptophan metabolism: 15, 18
- Lysine biosynthesis: 15, 16
- Nicotinate and nicotinamide metabolism: 15, 10
- Folate biosynthesis: 15, 12
- Propanoate metabolism: 14, 23
- Fatty acid elongation: 14, 10
- Glycerophospholipid metabolism: 14, 20
- Glutathione metabolism: 13, 12
- Peptidoglycan biosynthesis: 13, 12
- Fructose and mannose metabolism: 12, 8
- Galactose metabolism: 12, 15
- Biosynthesis of unsaturated fatty acids: 11, 15
- Cyanoamino acid metabolism: 11, 8
- Thiamine metabolism: 11, 10
- Riboflavin metabolism: 11, 8
- Vitamin B6 metabolism: 9, 8
- Biotin metabolism: 9, 11
- Aminobenzoate degradation: 8, 7
- Sulfur metabolism: 8, 9
- beta-Alanine metabolism: 8, 10
- Carotenoid biosynthesis: 8, 2
- Lysine degradation: 7, 14
- Taurine and hypotaurine metabolism: 7, 11
- D-Glutamine and D-glutamate metabolism: 7, 12
- Selenocompound metabolism: 7, 8
- Inositol phosphate metabolism: 6, 5
- Glycerolipid metabolism: 6, 8
- Chloroalkane and chloroalkene degradation: 6, 7
- Streptomycin biosynthesis: 6, 8
- Limonene and pinene degradation: 6, 3
- Benzoate degradation: 5, 12
- C5-Branched dibasic acid metabolism: 5, 8
- Pentose and glucuronate interconversions: 4, 4
- Dioxin degradation: 4, 1
- Nitrotoluene degradation: 4, 2
- Lipoic acid metabolism: 4, 2
- Synthesis and degradation of ketone bodies: 3, 5
- Biosynthesis of siderophore group nonribosomal peptides: 3, 4
- Atrazine degradation: 3, 3
- Glucosinolate biosynthesis: 3, 2
- Isoquinoline alkaloid biosynthesis: 3, 4
- Caprolactam degradation: 3, 7
- Butirosin and neomycin biosynthesis: 3, 5
- Polyketide sugar unit biosynthesis: 3, 3
- Biosynthesis of vancomycin group antibiotics: 3, 2
- Arachidonic acid metabolism: 3, 2
- alpha-Linolenic acid metabolism: 3, 1
- Glycosaminoglycan degradation: 3, 2
- Geraniol degradation: 2, 3
- Styrene degradation: 2, 2
- Novobiocin biosynthesis: 2, 4
- Tropane, piperidine and pyridine alkaloid biosynthesis: 2, 3
- Chlorocyclohexane and chlorobenzene degradation: 2, 4
- D-Alanine metabolism: 2, 3
- Naphthalene degradation: 2, 2
- Biosynthesis of type II polyketide products: 2, 4
- Primary bile acid biosynthesis: 2, 1
- Glycosphingolipid biosynthesis - ganglio series: 2, 1
- Retinol metabolism: 2, 2
- Ascorbate and aldarate metabolism: 1, 1
- Benzoxazinoid biosynthesis: 1, 1
- Toluene degradation: 1, 1
- Tetracycline biosynthesis: 1, 2
- Aflatoxin biosynthesis: 1, 2
- Ether lipid metabolism: 1, 1
- Zeatin biosynthesis: 1, 1
- Lipopolysaccharide biosynthesis: 1, 1
- N-Glycan biosynthesis: 1, 1
- Ethylbenzene degradation: 1, 1
- Steroid hormone biosynthesis: 1, 1
- Phosphonate and phosphinate metabolism: 1, 1
- Phenylpropanoid biosynthesis: 1, 3
- Penicillin and cephalosporin biosynthesis: 1, 2
- Biosynthesis of ansamycins: 1, 3
- Xylene degradation: 1, 1
- Caffeine metabolism: 1, 1

Biomass reaction BIOMASS_REACTION: glycine + L-tyrosine zwitterion + L-aspartate(1-) + L-lysinium(1+) + L-threonine zwitterion + L-isoleucine zwitterion + L-leucine zwitterion + L-valine zwitterion + L-argininium(1+) + L-asparagine zwitterion + glutamate(1-) + L-glutamine zwitterion + L-proline + L-histidine zwitterion + L-alanine zwitterion + L-serine + L-cysteine zwitterion + L-methionine zwitterion + L-phenylalanine + L-tryptophan zwitterion + AMP + GMP(3-) + CMP + UMP(2-) + dAMP + dGMP(2-) + dCMP(2-) + dTMP + glycogen + ATP => ADP + phosphate + biomass